Zeatin biosynthesis in Streptococcus pyogenes A20
Subsystem of Path2Models BMID000000142500, a genome-scale metabolic model of Streptococcus pyogenes A20. It holds 1 reaction and 1 gene.
The model assigns no subsystems; reactions are grouped by the KEGG pathway of their KEGG reaction, so a group may be only a fragment of its pathway. Arrows are two-way because the pipeline did not curate directions.

1. delta2-isopentenyl-diphosphate:tRNA isopentenyltransferase (MNXR59223_i), EC 2.5.1.75, 2.5.1.8
   Dimethylallyl diphosphate + polynucleotide <=> diphosphate(3-) + tRNA containing 6-isopentenyladenosine  (intracellular)
   Genes: A20_0766
   KEGG R01122